Inositol phosphate metabolism in Escherichia coli KTE4
Subsystem of AGORA2 Escherichia coli KTE4, a genome-scale metabolic model of Escherichia coli KTE4, version 2.01. It holds 9 reactions and 9 genes.

reaction | equation | compartment | EC | gene rule | PMID
1-Phosphatidyl-1D-Myo-Inositol-3, 4-Bisphosphate 4-Phosphohydrolase | H2O + 1-phosphatidyl-1D-myo-inositol 3,4-bisphosphate(5-) => 1-phosphatidyl-1D-myo-inositol 3-phosphate(3-) + phosphate | cytosol | 3.1.3.66 | WCC_RS00405 | -
Inositol-1, 4, 5-Trisphosphate 3-Kinase | ATP + 1D-myo-inositol 1,4,5-trisphosphate(6-) => ADP + H+ + 1D-myo-inositol 1,3,4,5-tetrakisphosphate(8-) | cytosol | - | WCC_RS17740 or WP_000570549.1 | -
Myo-Inositol 1-Phosphatase | H2O + 1D-myo-inositol 1-phosphate(2-) => myo-inositol + phosphate | cytosol | 3.1.3.25 | WCC_RS09905 | -
Inositol-3, 4-Bisphosphate 4-Phosphatase | H2O + 1D-myo-Inositol 3,4-bisphosphate => 1D-myo-inositol 3-phosphate(2-) + phosphate | cytosol | 3.1.3.66 | WCC_RS00405 | -
Myo-Inositol 3-Phosphatase | H2O + 1D-myo-inositol 3-phosphate(2-) => myo-inositol + phosphate | cytosol | 3.1.3.25 | WCC_RS09905 | -
Myo-Inositol 4-Phosphatase | H2O + 1D-myo-inositol 4-phosphate(2-) => myo-inositol + phosphate | cytosol | 3.1.3.25 | WCC_RS09905 | -
myo-Inositol-hexakisphosphate 6-phosphohydrolase | H2O + myo-inositol hexakisphosphate(12-) <=> myo-inositol 1,3,4,5,6-pentakisphosphate(10-) + phosphate | cytosol | - | WP_001132964.1 or WCC_RS22215 | -
Phosphatidylinositol-3,4,5-trisphosphate 3-phosphohydrolase | H2O + 1-phosphatidyl-1D-myo-inositol 3,4,5-trisphosphate(7-) <=> phosphatidylinositol 4,5-bisphosphate + phosphate | cytosol | - | WP_000491495.1 | -
ATP:1-phosphatidyl-1D-myo-inositol-4-phosphate 5-phosphotransferase | ATP + 1-phosphatidyl-1D-myo-inositol 4-phosphate(3-) <=> ADP + H+ + phosphatidylinositol 4,5-bisphosphate | cytosol | - | WP_000193383.1 or WP_000818618.1 | -

Genes: WCC_RS00405, WCC_RS17740, WP_000570549.1, WCC_RS09905, WP_001132964.1, WCC_RS22215, WP_000491495.1, WP_000193383.1, WP_000818618.1